One subsystem of AGORA2 Escherichia coli DEC12E, a genome-scale metabolic model of Escherichia coli DEC12E, version 2.01: 10 reactions and 6 genes.

1. N-Acetyl-D-galactosaminyl-(N-acetylneuraminyl)-D-galactosyl-D-glucosylceramide Hydrolase
   N-Acetyl-D-galactosaminyl-1,4-beta-N-acetylneuraminyl-2,3-alpha-D- galactosyl-1,4-beta-D-glucosylceramide + Water <-> N-acetylneuraminate + GA2  (cytosol)
   Genes: WP_000871517.1

2. (N-Acetylneuraminyl)-D-galactosyl-D-glucosylceramide hydrolase
   beta-D-Galactosyl-1,4-beta-D-glucosylceramide + N-acetylneuraminate <-> alpha-N-acetylneuraminosyl-(2->3)-beta-D-galactosyl-(1->4)-beta-D-glucosylceramide(1-) + Water  (cytosol)
   Genes: WP_000871517.1

3. beta-D-Galactosyl-1,4-beta-D-glucosylceramide galactohydrolase
   beta-D-Galactosyl-1,4-beta-D-glucosylceramide + Water <-> D-Galactose + D-glucosyl-N-acylsphingosine  (cytosol)
   Genes: BE06_RS08580

4. beta-D-Galactosyl-1,4-beta-D-glucosylceramide galactohydrolase
   beta-D-Galactosyl-1,4-beta-D-glucosylceramide + Water <-> beta D-Galactose + D-glucosyl-N-acylsphingosine  (cytosol)
   Genes: BE06_RS08580

5. Sialidase, Cytosol (Neu2)
   N-acetylneuraminosyl-D-galactosyl-N-acetyl-D-galactosaminyl-(N-acetylneuraminosyl)-D-galactosyl-D-glucosylceramide dianion + Water -> N-acetylneuraminate + ganglioside GM1  (cytosol)
   Genes: WP_000871517.1

6. Serine C-Palmitoyltransferase, EC 2.3.1.50
   proton + Palmitoyl-CoA (n-C16:0CoA) + L-serine -> (2S)-1-hydroxy-3-oxooctadecan-2-aminium + Carbon dioxide + Coenzyme A  (cytosol)
   Genes: WP_000184821.1
   KEGG R01281; MetaNetX MNXR104347

7. S-Adenosyl-L-Methionine:Methylethanolamine Phosphate N-Methyltransferase, EC 2.1.1.103
   N-methylethanolaminium phosphate(1-) + S-Adenosyl-L-methionine <-> Phosphodimethylethanolamine + S-Adenosyl-L-homocysteine + 2 proton  (cytosol)
   Genes: WP_000139030.1
   KEGG R06868; MetaNetX MNXR105385

8. S-Adenosyl-L-Methionine:Phosphodimethylethanolamine N-Methyltransferase, EC 2.1.1.103
   Phosphodimethylethanolamine + S-Adenosyl-L-methionine <-> S-Adenosyl-L-homocysteine + choline phosphate(1-)  (cytosol)
   Genes: WP_000139030.1
   KEGG R06869; MetaNetX MNXR105386

9. Sphingomyelin Phosphodiesterase, EC 3.1.4.12
   Water + sphingomyelin betaine -> choline phosphate(1-) + N-acylsphingosine + proton  (cytosol)
   Genes: BE06_RS25330

10. Sphingomyelin Synthase (Homo Sapiens)
   N-acylsphingosine + Phosphatidylcholine -> diglyceride + sphingomyelin betaine  (cytosol)
   Genes: WP_000461661.1
   MetaNetX MNXR104453

Genes: WP_000871517.1, BE06_RS08580, BE06_RS25330, WP_000184821.1, WP_000461661.1, WP_000139030.1

Subsystem: Sphingolipid metabolism